Inositol phosphate metabolism in Bacillus cereus HD73
Subsystem of AGORA2 Bacillus cereus HD73, a genome-scale metabolic model of Bacillus cereus HD73, version 2.01. It holds 4 reactions and 2 genes.

reaction | equation | compartment | EC | gene rule | PMID
Myo-Inositol 1-Phosphatase | H2O + 1D-myo-inositol 1-phosphate(2-) -> myo-inositol + phosphate | cytosol | 3.1.3.25 | IG1_RS04875 | -
Myo-Inositol 3-Phosphatase | H2O + 1D-myo-inositol 3-phosphate(2-) -> myo-inositol + phosphate | cytosol | 3.1.3.25 | IG1_RS04875 | -
Myo-Inositol 4-Phosphatase | H2O + 1D-myo-inositol 4-phosphate(2-) -> myo-inositol + phosphate | cytosol | 3.1.3.25 | IG1_RS04875 | -
ATP:1-phosphatidyl-1D-myo-inositol-4-phosphate 5-phosphotransferase | ATP + 1-phosphatidyl-1D-myo-inositol 4-phosphate(3-) <-> ADP + H+ + phosphatidylinositol 4,5-bisphosphate | cytosol | - | WP_000836650.1 | -

Genes: IG1_RS04875, WP_000836650.1